Gut microbiome atlas model msp_0225: Aminoacyl-tRNA biosynthesis
Organism: Alistipes obesi (metagenomic species pangenome msp_0225)
18 reactions.
The model file names no subsystems; reactions are grouped by the subsystem or pathway that their identifiers have in BiGG, VMH, KEGG or MetaCyc, so a group may be only a fragment of its pathway.

1. L-Tyrosine:tRNA(Tyr) ligase (AMP-forming), EC 6.1.1.1
   ATP + H+ + L-Tyrosine + tRNA(Tyr) -> PPi + AMP + L-Tyrosyl-tRNA(Tyr)  (cytosol)

2. L-Alanine:tRNA(Ala) ligase (AMP-forming), EC 6.1.1.7
   ATP + L-Alanine + H+ + tRNA(Ala) -> PPi + AMP + L-Alanyl-tRNA  (cytosol)

3. L-Arginine:tRNA(Arg) ligase (AMP-forming), EC 6.1.1.19
   ATP + L-Arginine + H+ + tRNA(Arg) -> PPi + AMP + L-Arginyl-tRNA  (cytosol)

4. L-Asparagine:tRNA(Asn) ligase (AMP-forming), EC 6.1.1.22
   ATP + H+ + L-Asparagine + tRNA(Asn) -> PPi + AMP + Asn-tRNA(Asn)  (cytosol)

5. L-Cysteine:tRNA(Cys) ligase (AMP-forming), EC 6.1.1.16
   ATP + H+ + L-Cysteine + tRNA(Cys) -> PPi + AMP + L-Cysteinyl-tRNA(Cys)  (cytosol)

6. L-Glutamine:tRNA(Gln) ligase (AMP-forming), EC 6.1.1.18
   ATP + L-Glutamine + H+ + tRNA(Gln) -> PPi + AMP + Gln-tRNA(Gln)  (cytosol)

7. Glycine:tRNA(Gly) ligase (AMP-forming), EC 6.1.1.14
   ATP + Glycine + H+ + tRNA(Gly) -> PPi + AMP + Glycyl-tRNA(Gly)  (cytosol)

8. L-Histidine:tRNA(His) ligase (AMP-forming), EC 6.1.1.21
   ATP + H+ + L-Histidine + tRNA(His) -> PPi + AMP + L-Histidyl-tRNA(His)  (cytosol)

9. L-Isoleucine:tRNA(Ile) ligase (AMP-forming), EC 6.1.1.5
   ATP + H+ + L-Isoleucine + tRNA(Ile) -> PPi + AMP + L-Isoleucyl-tRNA(Ile)  (cytosol)

10. L-Leucine:tRNA(Leu) ligase (AMP-forming), EC 6.1.1.4
   ATP + H+ + L-Leucine + tRNA(Leu) -> PPi + AMP + L-Leucyl-tRNA  (cytosol)

11. L-Methionine:tRNAMet ligase (AMP-forming), EC 6.1.1.10
   ATP + L-Methionine + H+ + tRNA(Met) -> PPi + AMP + L-Methionyl-tRNA  (cytosol)

12. L-Phenylalanine:tRNA(Ala) ligase (AMP-forming), EC 6.1.1.20
   ATP + L-Phenylalanine + H+ + tRNA(Phe) -> PPi + AMP + L-Phenylalanyl-tRNA(Phe)  (cytosol)

13. L-Proline:tRNA(Pro) ligase (AMP-forming), EC 6.1.1.15
   ATP + H+ + L-Proline + tRNA(Pro) -> PPi + AMP + L-Prolyl-tRNA(Pro)  (cytosol)

14. L-Serine:tRNA(Ser) ligase (AMP-forming), EC 6.1.1.11
   ATP + L-Serine + tRNA(Ser) -> PPi + AMP + L-Seryl-tRNA(Ser)  (cytosol)

15. L-Threonine:tRNA(Thr) ligase (AMP-forming), EC 6.1.1.3
   ATP + L-Threonine + tRNA(Thr) -> PPi + AMP + L-Threonyl-tRNA(Thr)  (cytosol)

16. L-Tryptophan -tRNA(Trp) ligase (AMP-forming), EC 6.1.1.2
   ATP + L-Tryptophan + H+ + tRNA(Trp) -> PPi + AMP + L-Tryptophanyl-tRNA(Trp)  (cytosol)

17. L-Valine:tRNAVal ligase (AMP-forming), EC 6.1.1.9
   ATP + H+ + L-Valine + tRNA(Val) -> PPi + AMP + L-Valyl-tRNA(Val)  (cytosol)

18. L-Aspartate:tRNA(Asp) ligase (AMP-forming), EC 6.1.1.12, 6.1.1.23
   ATP + L-Aspartate + H+ + tRNA(Asp) -> PPi + AMP + L-Aspartyl-tRNA(Asp)  (cytosol)